filtered-Reactions.tbl (DriesClose/Validation-PaRMMoSaHN): L-tryptophan degradation V (side chain pathway)
Organism: an organism or community that the file does not name
17 reactions and 5 genes.

reaction | equation | compartment | EC | gene rule | PMID
rxn00543_c0: Ethanol:NAD+ oxidoreductase | NAD + Ethanol <-> H+ + NADH + Acetaldehyde | cytosol | 1.1.1.1 | MAHDIM_12250 | -
rxn00763_c0: Glycerol:NAD+ oxidoreductase | NAD + Glycerol <-> H+ + NADH + D-Glyceraldehyde | cytosol | 1.1.1.1 | MAHDIM_01965 or MAHDIM_02315 or MAHDIM_07010 or MAHDIM_10890 or MAHDIM_12250 | -
rxn01530_c0: Retinol:NAD+ oxidoreductase | NAD + Retinol <-> H+ + NADH + Retinal | cytosol | 1.1.1.1 | MAHDIM_12250 | -
rxn01710_c0: Propane-1,3-diol:NAD+ 1-oxidoreductase | H+ + NADH + Propanal <-> NAD + Optal | cytosol | 1.1.1.1 | MAHDIM_12250 | -
rxn01902_c0: Phenylethylalcohol:NAD+ oxidoreductase | NAD + 2-phenylethanol <-> H+ + NADH + alpha-Tolualdehyde | cytosol | 1.1.1.1 | MAHDIM_12250 | -
rxn02996_c0: 4-Hydroxyphenylethanol:NAD+ oxidoreductase | NAD + Tyrosol <-> H+ + NADH + 4-Hydroxyphenylacetaldehyde | cytosol | 1.1.1.1 | MAHDIM_12250 | -
rxn03282_c0: rxn03282 | NAD + 5beta-Cholestane-3alpha,7alpha,26-triol <-> H+ + NADH + 3alpha,7alpha-Dihydroxy-5beta-cholestan-26-al | cytosol | 1.1.1.1 | MAHDIM_12250 | -
rxn03333_c0: 3,4-Dihydroxyphenylethyleneglycol:NAD+ oxidoreductase | NAD + 3,4-Dihydroxyphenylethyleneglycol <-> H+ + NADH + 3,4-Dihydroxymandelaldehyde | cytosol | 1.1.1.1 | MAHDIM_12250 | -
rxn03955_c0: 3-Methylbutanol:NAD(P) oxidoreductase | NAD + Isoamyl alcohol <-> H+ + NADH + 3-Methylbutanal | cytosol | 1.1.1.1 | MAHDIM_12250 | -
rxn04726_c0: 1-hydroxymethylnaphthalene:NAD+ oxidoreductase | NAD + 1-Naphthalenemethanol <-> H+ + NADH + 1-Naphthaldehyde | cytosol | 1.1.1.1 | MAHDIM_12250 | -
rxn04736_c0: (2-naphthyl)methanol:NAD+ oxidoreductase | NAD + (2-Naphthyl)methanol <-> H+ + NADH + 2-Naphthaldehyde | cytosol | 1.1.1.1 | MAHDIM_12250 | -
rxn04908_c0: Trichloroethanol:NAD+ oxidoreductase | H+ + NADH + Chloral hydrate -> H2O + NAD + Trichloroethanol | cytosol | 1.1.1.1 | MAHDIM_12250 | -
rxn11809_c0: alcophosphamide:NAD+ oxidoreductase | H+ + NADH + Aldophosphamide <-> NAD + Alcophosphamide | cytosol | 1.1.1.1 | MAHDIM_12250 | -
rxn11834_c0: 2-phenyl-1,3-propanediol monocarbamate:NAD+ oxidoreductase | NAD + 2-Phenyl-1,3-propanediol monocarbamate <-> H+ + NADH + 3-Carbamoyl-2-phenylpropionaldehyde | cytosol | 1.1.1.1 | MAHDIM_12250 | -
rxn11838_c0: 4-hydroxy-5-phenyltetrahydro-1,3-oxazin-2-one:NAD+ oxidoreductase | NAD + 4-Hydroxy-5-phenyltetrahydro-1,3-oxazin-2-one <-> H+ + NADH + 5-Phenyl-1,3-oxazinane-2,4-dione | cytosol | 1.1.1.1 | MAHDIM_12250 | -
rxn14054_c0: trans-3-Chloro-2-propene-1-ol:NAD+ oxidoreductase | NAD + trans-3-Chloro-2-propene-1-ol <-> H+ + NADH + 3-Chloroallyl aldehyde | cytosol | 1.1.1.1 | MAHDIM_12250 | -
rxn14089_c0: cis-3-Chloro-2-propene-1-ol:NAD+ oxidoreductase | NAD + cis-3-Chloro-2-propene-1-ol <-> H+ + NADH + cis-3-Chloroallyl aldehyde | cytosol | 1.1.1.1 | MAHDIM_12250 | -